# Biosynthesis of secondary metabolites - Pseudoalteromonas sp. Bsw20308 (part 2 of 3)
KEGG pathway pbw01110
Organism: Pseudoalteromonas sp. Bsw20308 (Prokaryotes > Bacteria > other Gammaproteobacteria > Pseudoalteromonas)
Derived from the reference map by orthology, which does not show that the pathway is active here.

Tryptophan biosynthesis, chorismate => tryptophan (module M00023, partly present)
Step 1: Chorismate <=> Anthranilate. Chorismate + Ammonia <=> Anthranilate + Pyruvate + H2O (R00985, EC 4.1.3.27). Catalysed by anthranilate synthase component I: D172_010140; anthranilate synthase component II: D172_001405, D172_010145. Alternatively: Chorismate + L-Glutamine <=> Anthranilate + Pyruvate + L-Glutamate (R00986, EC 4.1.3.27). Catalysed by anthranilate synthase component I: D172_010140; anthranilate synthase component II: D172_001405, D172_010145.
Step 2: Anthranilate <=> N-(5-Phospho-D-ribosyl)anthranilate. Reaction R01073. No gene is listed for this step.
Step 3: N-(5-Phospho-D-ribosyl)anthranilate <=> 1-(2-Carboxyphenylamino)-1-deoxy-D-ribulose 5-phosphate (R03509, EC 5.3.1.24). Catalysed by phosphoribosylanthranilate isomerase: D172_001495; indole-3-glycerol phosphate synthase / phosphoribosylanthranilate isomerase: D172_010155.
Step 4: 1-(2-Carboxyphenylamino)-1-deoxy-D-ribulose 5-phosphate <=> Indoleglycerol phosphate. 1-(2-Carboxyphenylamino)-1-deoxy-D-ribulose 5-phosphate <=> Indoleglycerol phosphate + CO2 + H2O (R03508, EC 4.1.1.48). Catalysed by indole-3-glycerol phosphate synthase / phosphoribosylanthranilate isomerase: D172_010155.
Step 5: Indoleglycerol phosphate <=> L-Tryptophan. L-Serine + Indoleglycerol phosphate <=> L-Tryptophan + D-Glyceraldehyde 3-phosphate + H2O (R02722, EC 4.2.1.20). Catalysed by tryptophan synthase alpha chain: D172_010165; tryptophan synthase beta chain: D172_010160.

Pantothenate biosynthesis, valine/L-aspartate => pantothenate (module M00119, partly present)
Step 1: L-Valine <=> 3-Methyl-2-oxobutanoic acid. Reaction R01214 (D172_010290), as in step 5 of module M00019.
Step 2: 3-Methyl-2-oxobutanoic acid <=> 2-Dehydropantoate. 5,10-Methylenetetrahydrofolate + 3-Methyl-2-oxobutanoic acid + H2O <=> Tetrahydrofolate + 2-Dehydropantoate (R01226, EC 2.1.2.11). Catalysed by 3-methyl-2-oxobutanoate hydroxymethyltransferase: panB (D172_014430).
Step 3: 2-Dehydropantoate <=> (R)-Pantoate. (R)-Pantoate + NADP+ <=> 2-Dehydropantoate + NADPH + H+ (R02472, EC 1.1.1.169). Catalysed by 2-dehydropantoate 2-reductase: D172_013905.
Step 4: New starting compound: L-Aspartate <=> beta-Alanine. L-Aspartate <=> beta-Alanine + CO2 (R00489, EC 4.1.1.11). Catalysed by aspartate 1-decarboxylase: D172_013985.
Step 5: (R)-Pantoate + beta-Alanine <=> Pantothenate. ATP + (R)-Pantoate + beta-Alanine <=> AMP + Diphosphate + Pantothenate (R02473, EC 6.3.2.1). Catalysed by pantoate--beta-alanine ligase: D172_014435.

Ornithine-ammonia cycle (module M00978, partly present)
Step 1: Ammonia <=> L-Glutamine. ATP + L-Glutamate + Ammonia <=> ADP + Orthophosphate + L-Glutamine (R00253, EC 6.3.1.2). Catalysed by glutamine synthetase: glnA (D172_001160).
Step 2: L-Glutamine <=> Carbamoyl phosphate. 2 ATP + L-Glutamine + HCO3- + H2O <=> 2 ADP + Orthophosphate + L-Glutamate + Carbamoyl phosphate (R00575, EC 6.3.5.5). Catalysed by carbamoyl-phosphate synthase large subunit: carB (D172_010865); carbamoyl-phosphate synthase small subunit: D172_010870.
Step 3: Carbamoyl phosphate <=> L-Citrulline. Carbamoyl phosphate + L-Ornithine <=> Orthophosphate + L-Citrulline (R01398, EC 2.1.3.3). Catalysed by ornithine carbamoyltransferase: D172_013965.
Step 4: L-Citrulline <=> N-(L-Arginino)succinate. ATP + L-Citrulline + L-Aspartate <=> AMP + Diphosphate + N-(L-Arginino)succinate (R01954, EC 6.3.4.5). Catalysed by argininosuccinate synthase: D172_013960.
Step 5: N-(L-Arginino)succinate <=> L-Arginine. N-(L-Arginino)succinate <=> Fumarate + L-Arginine (R01086, EC 4.3.2.1). Catalysed by argininosuccinate lyase / amino-acid N-acetyltransferase: D172_013955.
Step 6: L-Arginine <=> CO2 + Ammonia. Reaction R13308. No gene is listed for this step.

Trehalose biosynthesis, D-glucose-1P => trehalose (module M00565, partly present)
Step 1: D-Glucose 1-phosphate <=> ADP-glucose. ATP + D-Glucose 1-phosphate <=> Diphosphate + ADP-glucose (R00948, EC 2.7.7.27). Catalysed by glucose-1-phosphate adenylyltransferase: glgC (D172_019510).
Step 2: ADP-glucose <=> Amylose. ADP-glucose + Amylose <=> ADP + Amylose (R02421, EC 2.4.1.21). Catalysed by starch synthase: D172_019515.
Step 3: Amylose <=> Starch (R02110, EC 2.4.1.18). Catalysed by 1,4-alpha-glucan branching enzyme: D172_019495.
Step 4: Starch <=> Maltodextrin. Starch + n H2O <=> (n+1) Maltodextrin (R11261, EC 3.2.1.68). Catalysed by isoamylase: D172_019500.
Step 5: Maltodextrin <=> 1-alpha-D-[(1->4)-alpha-D-Glucosyl](n-1)-alpha-D-glucopyranoside. Reaction R01824. No gene is listed for this step.
Step 6: 1-alpha-D-[(1->4)-alpha-D-Glucosyl](n-1)-alpha-D-glucopyranoside <=> alpha,alpha-Trehalose. Reaction R11256. No gene is listed for this step.

Phenylalanine biosynthesis, chorismate => phenylpyruvate => phenylalanine (module M00024, partly present)
Step 1: Chorismate <=> Prephenate (R01715, EC 5.4.99.5). Catalysed by chorismate mutase / prephenate dehydratase: D172_005605; chorismate mutase / prephenate dehydrogenase: tyrA (D172_005600).
Step 2: Prephenate <=> Phenylpyruvate. Prephenate <=> Phenylpyruvate + H2O + CO2 (R01373, EC 4.2.1.51). Catalysed by chorismate mutase / prephenate dehydratase: D172_005605.
Step 3: Phenylpyruvate <=> L-Phenylalanine. L-Phenylalanine + 2-Oxoglutarate <=> Phenylpyruvate + L-Glutamate (R00694, EC 2.6.1.1, 2.6.1.9). Catalysed by aspartate aminotransferase: D172_005635; histidinol-phosphate aminotransferase: D172_019780.

dTDP-L-Rha biosynthesis, Glc-1P => dTDP-L-Rha (module M00793, partly present)
Step 1: D-Glucose 1-phosphate <=> dTDP-glucose. dTTP + D-Glucose 1-phosphate <=> Diphosphate + dTDP-glucose (R02328, EC 2.7.7.24). Catalysed by glucose-1-phosphate thymidylyltransferase: D172_015400.
Step 2: dTDP-glucose <=> dTDP-4-oxo-6-deoxy-D-glucose. dTDP-glucose <=> dTDP-4-oxo-6-deoxy-D-glucose + H2O (R06513, EC 4.2.1.46). Catalysed by dTDP-glucose 4,6-dehydratase: D172_015405.
Step 3: dTDP-4-oxo-6-deoxy-D-glucose <=> dTDP-4-dehydro-beta-L-rhamnose (R06514, EC 5.1.3.13). Catalysed by dTDP-4-dehydrorhamnose 3,5-epimerase: D172_015395.
Step 4: dTDP-4-dehydro-beta-L-rhamnose <=> dTDP-L-rhamnose. Reaction R02777. No gene is listed for this step.

Further reactions
  7,9,12-Octaketide intermediate 3 <=> Octaketide bicyclic intermediate. 7,9,12-Octaketide intermediate 3 <=> Octaketide bicyclic intermediate + H2O (R09305, EC 4.-.-.-). Catalysed by cyclase: D172_000675.
  3-Oxo-OPC8-CoA <=> OPC6-CoA. OPC6-CoA + Acetyl-CoA <=> CoA + 3-Oxo-OPC8-CoA (R07891, EC 2.3.1.16). Catalysed by acetyl-CoA acyltransferase: fadA (D172_000130), D172_012920.
  3-Oxo-OPC6-CoA <=> OPC4-CoA. OPC4-CoA + Acetyl-CoA <=> CoA + 3-Oxo-OPC6-CoA (R07895, EC 2.3.1.16). Catalysed by acetyl-CoA acyltransferase: fadA, D172_012920.
  3-Oxo-OPC4-CoA <=> (+)-7-Isojasmonic acid CoA. (+)-7-Isojasmonic acid CoA + Acetyl-CoA <=> CoA + 3-Oxo-OPC4-CoA (R07899, EC 2.3.1.16). Catalysed by acetyl-CoA acyltransferase: fadA, D172_012920.
  Acetyl-CoA <=> Acetoacetyl-CoA. 2 Acetyl-CoA <=> CoA + Acetoacetyl-CoA (R00238, EC 2.3.1.16, 2.3.1.9). Catalysed by acetyl-CoA C-acetyltransferase: D172_009020; acetyl-CoA acyltransferase: fadA, D172_012920.
  trans-Anhydromevalonate 5-phosphate <=> Isopentenyl phosphate. trans-Anhydromevalonate 5-phosphate <=> Isopentenyl phosphate + CO2 (R12895, EC 4.1.1.126). Catalysed by flavin prenyltransferase: D172_014010.
  1,4-Dihydroxy-2-naphthoyl-CoA <=> 1,4-Dihydroxy-2-naphthoate. 1,4-Dihydroxy-2-naphthoyl-CoA + H2O <=> 1,4-Dihydroxy-2-naphthoate + CoA (R07262, EC 3.1.2.28). Catalysed by 1,4-dihydroxy-2-naphthoyl-CoA hydrolase: D172_016620.
  2-Phosphoglycolate <=> Glycolate. 2-Phosphoglycolate + H2O <=> Glycolate + Orthophosphate (R01334, EC 3.1.3.18). Catalysed by phosphoglycolate phosphatase: D172_007010, D172_015810.
  Hydrogen peroxide <=> Oxygen. 2 Hydrogen peroxide <=> Oxygen + 2 H2O (R00009, EC 1.11.1.6). Catalysed by catalase: D172_014770, D172_017965.
  Glycine <=> L-Serine. 5,10-Methylenetetrahydrofolate + Glycine + H2O <=> Tetrahydrofolate + L-Serine (R00945, EC 2.1.2.1). Catalysed by glycine hydroxymethyltransferase: glyA (D172_014360).
  Hydroxypyruvate <=> D-Glycerate. D-Glycerate + NAD+ <=> Hydroxypyruvate + NADH + H+ (R01388, EC 1.1.1.29, 1.1.1.81). Catalysed by glycerate dehydrogenase: D172_002625; glyoxylate/hydroxypyruvate reductase: D172_005425.
  Hydroxypyruvate <=> D-Glycerate. D-Glycerate + NADP+ <=> Hydroxypyruvate + NADPH + H+ (R01392, EC 1.1.1.79, 1.1.1.81). Catalysed by glyoxylate/hydroxypyruvate reductase: D172_005425.
  D-Glycerate <=> 3-Phospho-D-glycerate. ATP + D-Glycerate <=> ADP + 3-Phospho-D-glycerate (R01514, EC 2.7.1.31). Catalysed by D-glycerate 3-kinase: D172_019195.
  Glycine <=> Ammonia. Glycine + Tetrahydrofolate + NAD+ <=> 5,10-Methylenetetrahydrofolate + Ammonia + CO2 + NADH + H+ (R01221, EC 1.4.1.27). Catalysed by glycine cleavage system P protein (glycine dehydrogenase): D172_003790; dihydrolipoyl dehydrogenase: D172_002360, D172_013595; glycine cleavage system T protein (aminomethyltransferase): gcvT (D172_003780); glycine cleavage system H protein: D172_003785.
  Demethylmenaquinol <=> Menaquinol. Demethylmenaquinol + S-Adenosyl-L-methionine <=> Menaquinol + S-Adenosyl-L-homocysteine (R09736, EC 2.1.1.163). Catalysed by demethylmenaquinone methyltransferase / 2-methoxy-6-polyprenyl-1,4-benzoquinol methylase: ubiE.
  D-Mannose 6-phosphate <=> D-Mannose 1-phosphate (R01818, EC 5.4.2.8). Catalysed by phosphomannomutase: D172_015345.
  D-Mannose 1-phosphate <=> GDP-mannose. GTP + D-Mannose 1-phosphate <=> Diphosphate + GDP-mannose (R00885, EC 2.7.7.13). Catalysed by mannose-1-phosphate guanylyltransferase: cpsB (D172_015350).
  Anthraniloyl-CoA <=> 2-Methylquinolin-4-ol. Anthraniloyl-CoA + 2 Malonyl-CoA <=> 2-Methylquinolin-4-ol + 3 CO2 + 3 CoA (R12049, EC 2.3.1.-). Catalysed by acyl carrier protein: D172_007045, D172_019300, D172_019305.
  Indoleglycerol phosphate <=> Indole. Indoleglycerol phosphate <=> Indole + D-Glyceraldehyde 3-phosphate (R02340, EC 4.2.1.20). Catalysed by tryptophan synthase alpha chain: D172_010165; tryptophan synthase beta chain: D172_010160.
  L-Methionine <=> S-Adenosyl-L-methionine. Orthophosphate + Diphosphate + S-Adenosyl-L-methionine <=> ATP + L-Methionine + H2O (R00177, EC 2.5.1.6). Catalysed by S-adenosylmethionine synthetase: D172_004525.
  L-4-Hydroxyphenylglycine + L-Arginine + L-Serine <=> Nocardicin G. 5 ATP + 3 L-4-Hydroxyphenylglycine + L-Arginine + L-Serine + H2O <=> 5 AMP + 5 Diphosphate + Nocardicin G + L-4-Hydroxyphenylglycyl-L-arginine (R10880). Catalysed by MbtH protein: D172_020560.
  L-Tryptophan <=> 7-Chloro-L-tryptophan. L-Tryptophan + FADH2 + Cl- + Oxygen + H+ <=> 7-Chloro-L-tryptophan + FAD + 2 H2O (R09570, EC 1.14.19.9). Catalysed by tryptophan 7-halogenase: D172_001325, D172_007460, D172_009385, D172_009845, D172_010375, D172_010380.
  L-Arogenate <=> L-Phenylalanine. L-Arogenate <=> L-Phenylalanine + H2O + CO2 (R00691, EC 4.2.1.51). Catalysed by chorismate mutase / prephenate dehydratase: D172_005605.
  L-Glutamate + L-Cysteine => gamma-L-Glutamyl-L-cysteine. ATP + L-Glutamate + L-Cysteine <=> ADP + Orthophosphate + gamma-L-Glutamyl-L-cysteine (R00894, EC 6.3.2.2). Catalysed by glutamate---cysteine ligase: D172_005555.
  L-Histidine => Hercynine. L-Histidine + 3 S-Adenosyl-L-methionine + H+ <=> Hercynine + 3 S-Adenosyl-L-homocysteine (R01169, EC 2.1.1.44). Catalysed by L-histidine Nalpha-methyltransferase: D172_009110.
  trans,trans-Farnesyl diphosphate <=> di-trans,poly-cis-Undecaprenyl diphosphate. trans,trans-Farnesyl diphosphate + 8 Isopentenyl diphosphate <=> di-trans,poly-cis-Undecaprenyl diphosphate + 8 Diphosphate (R06447, EC 2.5.1.31). Catalysed by undecaprenyl diphosphate synthase: D172_012655.
  trans,trans-Farnesyl diphosphate <=> all-trans-Octaprenyl diphosphate. trans,trans-Farnesyl diphosphate + 5 Isopentenyl diphosphate <=> all-trans-Octaprenyl diphosphate + 5 Diphosphate (R09248, EC 2.5.1.90). Catalysed by octaprenyl-diphosphate synthase: D172_002405.
  Acyl-carrier protein + Malonyl-CoA <=> Malonyl-[acyl-carrier protein]. Malonyl-CoA + Acyl-carrier protein <=> CoA + Malonyl-[acyl-carrier protein] (R01626, EC 2.3.1.39). Catalysed by [acyl-carrier-protein] S-malonyltransferase: D172_007035.
  Acetyl-CoA <=> Malonyl-CoA. ATP + Acetyl-CoA + HCO3- <=> ADP + Orthophosphate + Malonyl-CoA (R00742, EC 6.4.1.2). Catalysed by acetyl-CoA carboxylase, biotin carboxylase subunit: D172_001705; acetyl-CoA carboxylase carboxyl transferase subunit alpha: D172_012565; acetyl-CoA carboxylase carboxyl transferase subunit beta: D172_012890; acetyl-CoA carboxylase biotin carboxyl carrier protein: D172_001700.
  Acetate <=> Acetyl-CoA. ATP + Acetate + CoA <=> AMP + Diphosphate + Acetyl-CoA (R00235, EC 6.2.1.1). Catalysed by acetyl-CoA synthetase: D172_004675.
  Propanoyl-CoA + Acetyl-CoA <=> 2-Methylacetoacetyl-CoA. Propanoyl-CoA + Acetyl-CoA <=> CoA + 2-Methylacetoacetyl-CoA (R00927, EC 2.3.1.16). Catalysed by acetyl-CoA acyltransferase: fadA, D172_012920.
  cis-beta-D-Glucosyl-2-hydroxycinnamate <=> cis-2-Hydroxycinnamate. cis-beta-D-Glucosyl-2-hydroxycinnamate + H2O <=> cis-2-Hydroxycinnamate + D-Glucose (R04998, EC 3.2.1.21). Catalysed by beta-glucosidase: D172_009810, D172_010235, D172_010385; beta-glucosidase: D172_010245, D172_010390.
  Acetaldehyde <=> Acetate. Acetaldehyde + NADP+ + H2O <=> Acetate + NADPH + H+ (R00711, EC 1.2.1.-). Catalysed by aldehyde dehydrogenase: D172_018070.
  Malonyl-CoA <=> Dodecanoyl-[acyl-carrier protein]. Malonyl-CoA + Acetyl-CoA <=> Dodecanoyl-[acyl-carrier protein] (R11671). Catalysed by 3-oxoacyl-[acyl-carrier protein] reductase: fabG (D172_007040), fabG (D172_008990), fabG (D172_019375); [acyl-carrier-protein] S-malonyltransferase: D172_007035.
  L-Aspartate <=> Oxaloacetate. L-Aspartate + 2-Oxoglutarate <=> Oxaloacetate + L-Glutamate (R00355, EC 2.6.1.1). Catalysed by aspartate aminotransferase: D172_005635.
  Pyruvate <=> Phosphoenolpyruvate. ATP + Pyruvate + H2O <=> AMP + Phosphoenolpyruvate + Orthophosphate (R00199, EC 2.7.9.2). Catalysed by pyruvate, water dikinase: D172_020180.
  Pyruvate <=> Phosphoenolpyruvate. ATP + Pyruvate <=> ADP + Phosphoenolpyruvate (R00200, EC 2.7.1.40). Catalysed by pyruvate kinase: D172_009540.
  Pyruvate <=> Acetyl-CoA. Pyruvate + CoA + NAD+ <=> Acetyl-CoA + CO2 + NADH + H+ (R00209, EC 1.2.1.104). Catalysed by pyruvate dehydrogenase E1 component: aceE (D172_002350); dihydrolipoyl dehydrogenase: D172_002360, D172_013595; pyruvate dehydrogenase E2 component (dihydrolipoyllysine-residue acetyltransferase): aceF (D172_002355).
  4-Coumarate <=> 4-Hydroxystyrene. 4-Coumarate <=> 4-Hydroxystyrene + CO2 (R02952, EC 4.1.1.102). Catalysed by flavin prenyltransferase: D172_014010.
  Sinapyl alcohol <=> Syringyl lignin (R03919, EC 1.11.1.21). Catalysed by catalase-peroxidase: D172_020760.
  L-Tyrosine <=> 3-(4-Hydroxyphenyl)pyruvate. L-Tyrosine + 2-Oxoglutarate <=> 3-(4-Hydroxyphenyl)pyruvate + L-Glutamate (R00734, EC 2.6.1.1, 2.6.1.9). Catalysed by aspartate aminotransferase: D172_005635; histidinol-phosphate aminotransferase: D172_019780.
  Coniferyl alcohol <=> Guaiacyl lignin (R02596, EC 1.11.1.21). Catalysed by catalase-peroxidase: D172_020760.
  4-Coumaryl alcohol <=> p-Hydroxyphenyl lignin (R04007, EC 1.11.1.21). Catalysed by catalase-peroxidase: D172_020760.
  Dimethylallyl diphosphate <=> tRNA containing 6-isopentenyladenosine. Dimethylallyl diphosphate + tRNA adenine <=> Diphosphate + tRNA containing 6-isopentenyladenosine (R01122, EC 2.5.1.75). Catalysed by tRNA dimethylallyltransferase: D172_001725.
  Dimethylallyl diphosphate <=> 1-Hydroxy-2-methyl-2-butenyl 4-diphosphate. Dimethylallyl diphosphate + 2 Oxidized ferredoxin + H2O <=> 1-Hydroxy-2-methyl-2-butenyl 4-diphosphate + 2 Reduced ferredoxin + 2 H+ (R08210, EC 1.17.7.4). Catalysed by 4-hydroxy-3-methylbut-2-en-1-yl diphosphate reductase: ispH.
  Menaquinone <=> Menaquinol. Menaquinone + H+ + NADH <=> Menaquinol + NAD+ (R02964, EC 1.6.5.2). Catalysed by NAD(P)H dehydrogenase (quinone): D172_007615; NAD(P)H dehydrogenase (quinone): D172_011335.
  2,3-Dihydroxybenzoate <=> Enterochelin. 6 ATP + 3 2,3-Dihydroxybenzoate + 3 L-Serine <=> Enterochelin + 6 AMP + 6 Diphosphate (R07644, EC 6.3.2.14). Catalysed by enterobactin synthetase component D / holo-[acyl-carrier protein] synthase: D172_003255, D172_020610.
  Isochorismate <=> Salicylate. Isochorismate <=> Salicylate + Pyruvate (R06602, EC 4.2.99.21). Catalysed by salicylate synthetase: D172_020550.
  Phylloquinol <=> Phylloquinone. Phylloquinone + NADH + H+ <=> Phylloquinol + NAD+ (R03816, EC 1.6.5.2). Catalysed by NAD(P)H dehydrogenase (quinone): D172_007615; NAD(P)H dehydrogenase (quinone): D172_011335.
  L-Valine <=> 3-Methyl-2-oxobutanoic acid. L-Valine + Pyruvate <=> 3-Methyl-2-oxobutanoic acid + L-Alanine (R01215, EC 2.6.1.66). Catalysed by valine--pyruvate aminotransferase: avtA (D172_007985); alanine-synthesizing transaminase: D172_010015.
  L-Valine <=> 3-Methyl-2-oxobutanoic acid. L-Valine + H2O + NAD+ <=> 3-Methyl-2-oxobutanoic acid + Ammonia + NADH + H+ (R01434, EC 1.4.1.9). Catalysed by leucine dehydrogenase: D172_011180.
  L-Isoleucine <=> (S)-3-Methyl-2-oxopentanoic acid. L-Isoleucine + NAD+ + H2O <=> (S)-3-Methyl-2-oxopentanoic acid + Ammonia + NADH + H+ (R02196, EC 1.4.1.9). Catalysed by leucine dehydrogenase: D172_011180.
  2-Oxoglutarate <=> Succinyl-CoA. 2-Oxoglutarate + CoA + NAD+ <=> Succinyl-CoA + CO2 + NADH + H+ (R08549, EC 1.2.1.105). Catalysed by 2-oxoglutarate dehydrogenase E1 component: D172_008350; dihydrolipoyl dehydrogenase: D172_002360, D172_013595; 2-oxoglutarate dehydrogenase E2 component (dihydrolipoamide succinyltransferase): D172_008355.
  L-Glutamate <=> 2-Oxoglutarate. 2 L-Glutamate + NADP+ <=> L-Glutamine + 2-Oxoglutarate + NADPH + H+ (R00114, EC 1.4.1.13). Catalysed by glutamate synthase (NADPH) large chain: gltB (D172_010940); glutamate synthase (NADPH) small chain: D172_010935.
  L-Glutamate <=> L-Glutamyl 5-phosphate. ATP + L-Glutamate <=> ADP + L-Glutamyl 5-phosphate (R00239, EC 2.7.2.11). Catalysed by glutamate 5-kinase: D172_001765, D172_004300.
  L-Glutamate <=> N-Acetyl-L-glutamate. Acetyl-CoA + L-Glutamate <=> CoA + N-Acetyl-L-glutamate (R00259, EC 2.3.1.1). Catalysed by argininosuccinate lyase / amino-acid N-acetyltransferase: D172_013955.
  N-Acetyl-L-glutamate <=> N-Acetyl-L-glutamate 5-phosphate. ATP + N-Acetyl-L-glutamate <=> ADP + N-Acetyl-L-glutamate 5-phosphate (R02649, EC 2.7.2.8). Catalysed by acetylglutamate kinase: D172_013970.
  Uroporphyrinogen I <=> Coproporphyrinogen I. Uroporphyrinogen I <=> Coproporphyrinogen I + 4 CO2 (R04972, EC 4.1.1.37). Catalysed by uroporphyrinogen decarboxylase: hemE.
  Heme <=> Heme O. Heme + H2O + trans,trans-Farnesyl diphosphate <=> Heme O + Diphosphate (R07411, EC 2.5.1.141). Catalysed by heme o synthase: D172_004970, D172_016570.
  Heme O <=> Heme A. Heme O + H2O + 2 Acceptor <=> Heme A + 2 Reduced acceptor (R07412, EC 1.17.99.9). Catalysed by heme a synthase: D172_016575.
  3-Phospho-D-glycerate <=> 3-Phospho-D-glyceroyl phosphate. ATP + 3-Phospho-D-glycerate <=> ADP + 3-Phospho-D-glyceroyl phosphate (R01512, EC 2.7.2.3). Catalysed by phosphoglycerate kinase: D172_014465.
  3-Phospho-D-glycerate <=> 3-Phosphonooxypyruvate. 3-Phospho-D-glycerate + NAD+ <=> 3-Phosphonooxypyruvate + NADH + H+ (R01513, EC 1.1.1.95). Catalysed by D-3-phosphoglycerate dehydrogenase / 2-oxoglutarate reductase: D172_004505.
  L-Serine <=> Pyruvate. L-Serine <=> Pyruvate + Ammonia (R00220, EC 4.3.1.17, 4.3.1.19). Catalysed by L-serine dehydratase: D172_011200; threonine dehydratase: D172_016100.
  L-Serine <=> O-Phospho-L-serine. O-Phospho-L-serine + H2O <=> L-Serine + Orthophosphate (R00582, EC 3.1.3.3). Catalysed by phosphoserine phosphatase: D172_004485.
  O-Phospho-L-serine <=> 3-Phosphonooxypyruvate. O-Phospho-L-serine + 2-Oxoglutarate <=> 3-Phosphonooxypyruvate + L-Glutamate (R04173, EC 2.6.1.52). Catalysed by phosphoserine aminotransferase: D172_009190.
  L-Cystathionine <=> L-Homocysteine. L-Cystathionine + H2O <=> L-Homocysteine + Ammonia + Pyruvate (R01286, EC 4.4.1.13). Catalysed by cysteine-S-conjugate beta-lyase: D172_006315.
  L-Homocysteine <=> L-Methionine. 5-Methyltetrahydrofolate + L-Homocysteine <=> Tetrahydrofolate + L-Methionine (R00946, EC 2.1.1.13). Catalysed by 5-methyltetrahydrofolate--homocysteine methyltransferase: D172_005040, metH (D172_005045).
  2-(2'-Methylthio)ethylmalic acid <=> 3-(2'-Methylthio)ethylmalic acid (R08620, EC 4.2.1.170). Catalysed by 3-isopropylmalate/(R)-2-methylmalate dehydratase large subunit: D172_016695.
  2-Oxo-5-methylthiopentanoic acid <=> Homomethionine. 2-Oxo-5-methylthiopentanoic acid + L-Amino acid <=> Homomethionine + 2-Oxo acid (R08622, EC 2.6.1.-). Catalysed by branched-chain amino acid aminotransferase: D172_010290.
  L-Homocysteine <=> L-Methionine. 5-Methyltetrahydropteroyltri-L-glutamate + L-Homocysteine <=> Tetrahydropteroyltri-L-glutamate + L-Methionine (R04405, EC 2.1.1.14). Catalysed by 5-methyltetrahydropteroyltriglutamate--homocysteine methyltransferase: D172_008920.
  D-Glycerate <=> 2-Phospho-D-glycerate. D-Glycerate + ATP <=> 2-Phospho-D-glycerate + ADP (R08572, EC 2.7.1.165). Catalysed by glycerate 2-kinase: D172_002515.
  2-Phospho-D-glycerate <=> Phosphoenolpyruvate. 2-Phospho-D-glycerate <=> Phosphoenolpyruvate + H2O (R00658, EC 4.2.1.11). Catalysed by enolase 1/2/3: eno (D172_013690).
  2-Phospho-D-glycerate <=> 3-Phospho-D-glycerate (R01518, EC 5.4.2.11, 5.4.2.12). Catalysed by 2,3-bisphosphoglycerate-dependent phosphoglycerate mutase: D172_013055; 2,3-bisphosphoglycerate-independent phosphoglycerate mutase: D172_002225.
  Ammonia <=> L-Glutamine. L-Glutamine + H2O <=> L-Glutamate + Ammonia (R00256, EC 3.5.1.2, 6.3.5.5). Catalysed by glutaminase: D172_014240; carbamoyl-phosphate synthase large subunit: carB; carbamoyl-phosphate synthase small subunit: D172_010870.
  L-Proline <=> (S)-1-Pyrroline-5-carboxylate. L-Proline + NAD+ <=> (S)-1-Pyrroline-5-carboxylate + NADH + H+ (R01248, EC 1.5.1.2). Catalysed by pyrroline-5-carboxylate reductase: D172_002700.
  L-Proline <=> (S)-1-Pyrroline-5-carboxylate. L-Proline + NADP+ <=> (S)-1-Pyrroline-5-carboxylate + NADPH + H+ (R01251, EC 1.5.1.2). Catalysed by pyrroline-5-carboxylate reductase: D172_002700.
  L-Proline <=> (S)-1-Pyrroline-5-carboxylate. L-Proline + Quinone <=> (S)-1-Pyrroline-5-carboxylate + Hydroquinone (R01253, EC 1.5.5.2). Catalysed by RHH-type transcriptional regulator, proline utilization regulon repressor / proline dehydrogenase / delta 1-pyrroline-5-carboxylate dehydrogenase: putA (D172_013835).
  ATP + Glycerol <=> ADP + sn-Glycerol 3-phosphate (R00847, EC 2.7.1.30). Catalysed by glycerol kinase: D172_001365.
  Links Triacylglycerol and 1,2-Diacyl-sn-glycerol. Triacylglycerol + H2O <=> 1,2-Diacyl-sn-glycerol + Fatty acid (R02250, EC 3.1.1.3). Catalysed by triacylglycerol lipase: D172_005850, D172_012695, D172_017680.
  CDP-diacylglycerol <=> Phosphatidylserine. CDP-diacylglycerol + L-Serine <=> CMP + Phosphatidylserine (R01800, EC 2.7.8.8). Catalysed by CDP-diacylglycerol---serine O-phosphatidyltransferase: pssA (D172_007895).
  Phosphatidylserine <=> Phosphatidylethanolamine. Phosphatidylserine <=> Phosphatidylethanolamine + CO2 (R02055, EC 4.1.1.65). Catalysed by phosphatidylserine decarboxylase: D172_003160.
  Phosphatidate <=> CDP-diacylglycerol. CTP + Phosphatidate <=> Diphosphate + CDP-diacylglycerol (R01799, EC 2.7.7.41). Catalysed by phosphatidate cytidylyltransferase: D172_012650.
  Phosphatidate <=> 1-Acyl-sn-glycerol 3-phosphate. Phosphatidate + CoA <=> 1-Acyl-sn-glycerol 3-phosphate + Acyl-CoA (R02241, EC 2.3.1.51). Catalysed by 1-acyl-sn-glycerol-3-phosphate acyltransferase: D172_002805.
  1,2-Diacyl-sn-glycerol <=> Phosphatidate. ATP + 1,2-Diacyl-sn-glycerol <=> ADP + Phosphatidate (R02240, EC 2.7.1.107). Catalysed by diacylglycerol kinase (ATP): D172_016125.
  Phosphatidylcholine <=> (9Z,12Z,15Z)-Octadecatrienoic acid. Phosphatidylcholine + H2O <=> 1-Acyl-sn-glycero-3-phosphocholine + (9Z,12Z,15Z)-Octadecatrienoic acid (R07859, EC 3.1.1.4). Catalysed by phospholipase A1/A2: D172_001215.
  Phosphatidylcholine <=> (9Z,12Z,15Z)-Octadecatrienoic acid. Phosphatidylcholine + H2O <=> 2-Acyl-sn-glycero-3-phosphocholine + (9Z,12Z,15Z)-Octadecatrienoic acid (R07860, EC 3.1.1.32). Catalysed by phospholipase A1/A2: D172_001215.
  ADP <=> ATP. ATP + NDP <=> ADP + Nucleoside triphosphate (R00331, EC 2.7.4.6). Catalysed by nucleoside-diphosphate kinase: D172_021045.
  L-Glutamate 5-semialdehyde <=> L-Glutamyl 5-phosphate. L-Glutamate 5-semialdehyde + Orthophosphate + NADP+ <=> L-Glutamyl 5-phosphate + NADPH + H+ (R03313, EC 1.2.1.41). Catalysed by glutamate-5-semialdehyde dehydrogenase: D172_001770.
  N-Acetyl-L-glutamate 5-semialdehyde <=> N-Acetyl-L-glutamate 5-phosphate. N-Acetyl-L-glutamate 5-semialdehyde + Orthophosphate + NADP+ <=> N-Acetyl-L-glutamate 5-phosphate + NADPH + H+ (R03443, EC 1.2.1.38). Catalysed by N-acetyl-gamma-glutamyl-phosphate reductase: D172_013975.
  L-Ornithine <=> Putrescine. L-Ornithine <=> Putrescine + CO2 (R00670, EC 4.1.1.17). Catalysed by ornithine decarboxylase: D172_003290.
